Genome-scale model of Yarrowia lipolytica (edkerk/YarrowiaLipolytica-GEM): Starch and sucrose metabolism
Organism: an organism or community that the file does not name
10 reactions.

reaction | equation | compartment | EC | gene rule | PMID
5: 1,3-beta-glucan synthase | UDP-D-glucose [cytoplasm] -> (1-3)-beta-D-glucan [cell envelope] + H+ [cytoplasm] + UDP [cytoplasm] | several | 2.4.1.34 | - | -
6: (1-6)-beta-glucan synthase | UDP-D-glucose [cytoplasm] -> H+ [cytoplasm] + UDP [cytoplasm] + (1-6)-beta-D-glucan [cell envelope] | several | - | - | -
195: alpha,alpha-trehalose-phosphate synthase (UDP-forming) | UDP-D-glucose + D-glucose 6-phosphate -> H+ + UDP + alpha,alpha-trehalose 6-phosphate | cytoplasm | 2.4.1.15 | - | -
1051: trehalose-phosphatase | H2O + alpha,alpha-trehalose 6-phosphate -> phosphate + trehalose | cytoplasm | 3.1.3.12 | - | -
194: alpha,alpha-trehalase | H2O + trehalose -> 2 D-glucose | cytoplasm | 3.2.1.28 | - | -
370: exo-1,3-beta-glucan glucohydrase | H2O + (1-3)-beta-D-glucan -> D-glucose | extracellular | 3.2.1.58 | - | -
510: glycogen (starch) synthase | UDP-D-glucose + H2O -> H+ + UDP + glycogen | cytoplasm | 2.4.1.11 | - | -
463: glucan 1,4-alpha-glucosidase | H2O + glycogen -> D-glucose | cytoplasm | 3.2.1.3 | - | -
511: glycogen phosphorylase | phosphate + glycogen -> D-glucose 1-phosphate | cytoplasm | 2.4.1.1 | - | -
R00026: cellobiose glucohydrolase | H2O + cellobiose -> 2 D-glucose | cytoplasm | 3.2.1.21 | - | -